Arginine and proline metabolism - Anaplasma marginale St. Maries
KEGG pathway ama00330
Organism: Anaplasma marginale St. Maries (Prokaryotes > Bacteria > Alphaproteobacteria > Anaplasma)
The steps and any description are KEGG's general ones. This genome's genes are matched to them by orthology.
Class: Metabolism > Amino acid metabolism

Proline degradation, proline => glutamate (module M00970, complete in this genome):
Step 1: L-Proline => (S)-1-Pyrroline-5-carboxylate. L-Proline + Quinone <=> (S)-1-Pyrroline-5-carboxylate + Hydroquinone (R01253, EC 1.5.5.2). Catalysed by RHH-type transcriptional regulator, proline utilization regulon repressor / proline dehydrogenase / delta 1-pyrroline-5-carboxylate dehydrogenase: putA (AM583).
Step 2: (S)-1-Pyrroline-5-carboxylate <=> L-Glutamate 5-semialdehyde. L-Glutamate 5-semialdehyde <=> (S)-1-Pyrroline-5-carboxylate + H2O (R03314). Non-enzymatic.
Step 3: L-Glutamate 5-semialdehyde => L-Glutamate. L-Glutamate 5-semialdehyde + NADP+ + H2O <=> L-Glutamate + NADPH + H+ (R13148, EC 1.2.1.88). Catalysed by RHH-type transcriptional regulator, proline utilization regulon repressor / proline dehydrogenase / delta 1-pyrroline-5-carboxylate dehydrogenase: putA.

Further reactions:
  L-Glutamate 5-semialdehyde => L-Glutamate. L-Glutamate 5-semialdehyde + NAD+ + H2O <=> L-Glutamate + NADH + H+ (R00245, EC 1.2.1.88). Catalysed by RHH-type transcriptional regulator, proline utilization regulon repressor / proline dehydrogenase / delta 1-pyrroline-5-carboxylate dehydrogenase: putA.
  (S)-1-Pyrroline-5-carboxylate => L-Glutamate. (S)-1-Pyrroline-5-carboxylate + NAD+ + 2 H2O <=> L-Glutamate + NADH + H+ (R00707, EC 1.2.1.88). Catalysed by RHH-type transcriptional regulator, proline utilization regulon repressor / proline dehydrogenase / delta 1-pyrroline-5-carboxylate dehydrogenase: putA.
  L-4-Hydroxyglutamate semialdehyde => L-erythro-4-Hydroxyglutamate. L-erythro-4-Hydroxyglutamate + NADH + H+ <=> L-4-Hydroxyglutamate semialdehyde + NAD+ + H2O (R05051, EC 1.2.1.88). Catalysed by RHH-type transcriptional regulator, proline utilization regulon repressor / proline dehydrogenase / delta 1-pyrroline-5-carboxylate dehydrogenase: putA.
  L-erythro-4-Hydroxyglutamate => (4R)-4-Hydroxy-2-oxoglutarate. L-erythro-4-Hydroxyglutamate + 2-Oxoglutarate <=> (4R)-4-Hydroxy-2-oxoglutarate + L-Glutamate (R05052, EC 2.6.1.1). Catalysed by aspartate aminotransferase: aatA (AM514), aatA (AM515).
  L-1-Pyrroline-3-hydroxy-5-carboxylate => L-erythro-4-Hydroxyglutamate. L-1-Pyrroline-3-hydroxy-5-carboxylate + NAD+ + 2 H2O <=> L-erythro-4-Hydroxyglutamate + NADH + H+ (R04444, EC 1.2.1.88). Catalysed by RHH-type transcriptional regulator, proline utilization regulon repressor / proline dehydrogenase / delta 1-pyrroline-5-carboxylate dehydrogenase: putA.
  L-1-Pyrroline-3-hydroxy-5-carboxylate => L-erythro-4-Hydroxyglutamate. L-1-Pyrroline-3-hydroxy-5-carboxylate + NADP+ + 2 H2O <=> L-erythro-4-Hydroxyglutamate + NADPH + H+ (R04445, EC 1.2.1.88). Catalysed by RHH-type transcriptional regulator, proline utilization regulon repressor / proline dehydrogenase / delta 1-pyrroline-5-carboxylate dehydrogenase: putA.

Modules complete in this genome:
  Proline degradation, proline => glutamate (M00970)
